# Cardiolipin Biosynthesis CL(18:0/22:5(7Z,10Z,13Z,16Z,19Z)/14:0/22:6(4Z,7Z,10Z,13Z,16Z,19Z)) (SMP0213480, PW215173)

Organism: Homo sapiens
Category: Metabolite Pathway / Metabolic

## Reactions among these elements
1. Dihydroxyacetone phosphate + NADH => Glycerol 3-phosphate + NAD; catalysed by Glycerol-3-phosphate dehydrogenase [NAD(+)], cytoplasmic (GPD1)
2. LysoPA(18:0/0:0) + Clupanodonoyl-CoA => PA(18:0/22:5(7Z,10Z,13Z,16Z,19Z)) + Coenzyme A; catalysed by 1-Acyl-sn-glycerol-3-phosphate acyltransferase epsilon (AGPAT5)
3. Cytidine triphosphate + PA(18:0/22:5(7Z,10Z,13Z,16Z,19Z)) => Pyrophosphate + CDP-DG(18:0/22:5(7Z,10Z,13Z,16Z,19Z)); catalysed by Phosphatidate cytidylyltransferase 2 (CDS2)
4. CDP-DG(18:0/22:5(7Z,10Z,13Z,16Z,19Z)) + Glycerol 3-phosphate => PGP(18:0/22:5(7Z,10Z,13Z,16Z,19Z)) + Cytidine monophosphate; catalysed by CDP-diacylglycerol--glycerol-3-phosphate 3-phosphatidyltransferase, mitochondrial (PGS1)

## Proteins
Glycerol-3-phosphate dehydrogenase [NAD(+)], cytoplasmic (GPD1, P21695); 1-Acyl-sn-glycerol-3-phosphate acyltransferase epsilon (AGPAT5, Q9NUQ2); Phosphatidate cytidylyltransferase 2 (CDS2, O95674); CDP-diacylglycerol--glycerol-3-phosphate 3-phosphatidyltransferase, mitochondrial (PGS1, Q32NB8); Phosphatidylglycerophosphatase and protein-tyrosine phosphatase 1 (PTPMT1, Q8WUK0); Cardiolipin synthase (CRLS1, Q9UJA2); Glycerol-3-phosphate acyltransferase

## Genes in the diagram
GPAM

## Metabolites
CDP-DG(18:0/22:5(7Z,10Z,13Z,16Z,19Z)); Clupanodonoyl-CoA; Coenzyme A; Cytidine monophosphate; Cytidine triphosphate; Dihydroxyacetone phosphate; Glycerol 3-phosphate; Heptadecanoyl-CoA; Hydrogen Ion; LysoPA(18:0/0:0); NAD; NADH; PA(18:0/22:5(7Z,10Z,13Z,16Z,19Z)); PG(16:0/16:0); PGP(18:0/22:5(7Z,10Z,13Z,16Z,19Z)); Phosphate; Pyrophosphate; Water

## Description
Cardiolipin (CL) is an important component of the inner mitochondrial membrane where it constitutes about 20% of the total lipid composition. It is essential for the optimal function of numerous enzymes that are involved in mitochondrial energy metabolism (Wikipedia). Cardiolipin biosynthesis occurs mainly in the mitochondria, but there also exists an alternative synthesis route for CDP-diacylglycerol that takes place in the endoplasmic reticulum. This second route may supplement this pathway. All membrane-localized enzymes are coloured dark green in the image. First, dihydroxyacetone phosphate (or glycerone phosphate) from glycolysis is used by the cytosolic enzyme glycerol-3-phosphate dehydrogenase [NAD(+)] to synthesize sn-glycerol 3-phosphate. Second, the mitochondrial outer membrane enzyme glycerol-3-phosphate acyltransferase esterifies an acyl-group to the sn-1 position of sn-glycerol 3-phosphate to form 1-acyl-sn-glycerol 3-phosphate (lysophosphatidic acid or LPA). Third, the enzyme 1-acyl-sn-glycerol-3-phosphate acyltransferase converts LPA into phosphatidic acid (PA or 1,2-diacyl-sn-glycerol 3-phosphate) by esterifying an acyl-group to the sn-2 position of the glycerol backbone. PA is then transferred to the inner mitochondrial membrane to continue cardiolipin synthesis. Fourth, magnesium-dependent phosphatidate cytidylyltransferase catalyzes the conversion of PA into CDP-diacylglycerol. Fifth, CDP-diacylglycerol--glycerol-3-phosphate 3-phosphatidyltransferase synthesizes phosphatidylglycerophosphate (PGP). Sixth, phosphatidylglycerophosphatase and protein-tyrosine phosphatase dephosphorylates PGP to form phosphatidylglycerol (PG). Last, cardiolipin synthase catalyzes the synthesis of cardiolipin by transferring a phosphatidyl group from a second CDP-diacylglycerol to PG. It requires a divalent metal cation cofactor.

## References
PMID 16678169, PMID 21173190, PMID 22409430, PMID 18238778, PMID 16460752, PMID 24549054, PMID 7772607, PMID 14702039, PMID 17974005